Model Exported from COBRA Toolbox (hongzhonglu/yeast_GEM_multi_omics_analysis): Arginine and proline metabolism
Organism: Saccharomyces cerevisiae S288C
21 reactions and 11 genes.

1. adenosylmethionine decarboxylase
   H+ + S-adenosyl-L-methionine → carbon dioxide + S-adenosylmethioninamine  (cytoplasm)
   Genes: SPE2 [YOL052C]

2. spermidine synthase
   putrescine + S-adenosylmethioninamine → 5'-S-methyl-5'-thioadenosine + H+ + spermidine  (cytoplasm)
   Genes: SPE3 [YPR069C]

3. deoxyhypusine synthase, cytosolic/mitochondrial
   H2O + spermidine + ubiquinone-6 → 4-aminobutanal + trimethylenediamine + ubiquinol-6  (cytoplasm)
   Genes: DYS1 [YHR068W]

4. spermine synthase
   S-adenosylmethioninamine + spermidine → 5'-S-methyl-5'-thioadenosine + H+ + spermine  (cytoplasm)
   Genes: SPE4 [YLR146C]

5. poylamine oxidase
   H2O + oxygen + spermine → 3-aminopropanal + hydrogen peroxide + spermidine  (cytoplasm)
   Genes: FMS1 [YMR020W]

6. spermidine acetyltransferase
   acetyl-CoA + spermidine → coenzyme A + H+ + N(1)-acetylspermidine  (cytoplasm)

7. polyamine oxidase
   H2O + N(1)-acetylspermidine + oxygen → 3-aminopropanal + hydrogen peroxide + N-acetylputrescine  (cytoplasm)
   Genes: FMS1 [YMR020W]

8. diamine transaminase
   acetyl-CoA + spermine → coenzyme A + H+ + N(1)-acetylspermine  (cytoplasm)
   Genes: PAA1 [YDR071C]

9. poylamine oxidase
   H2O + N(1)-acetylspermine + oxygen → 3-aminopropanal + hydrogen peroxide + N(1)-acetylspermidine  (cytoplasm)
   Genes: FMS1 [YMR020W]

10. L-erythro-4-hydroxyglutamate:2-oxoglutarate aminotransferase
   2-oxoglutarate + erythro-4-hydroxy-L-glutamic acid → 4-hydroxy-2-oxoglutarate + L-glutamate  (cytoplasm)
   Genes: AAT2 [YLR027C]

11. glutamate 5-kinase
   ATP + L-glutamate → ADP + L-gamma-glutamyl phosphate  (cytoplasm)
   Genes: PRO1 [YDR300C]

12. glutamate-5-semialdehyde dehydrogenase
   H+ + L-gamma-glutamyl phosphate + NADPH → L-glutamic 5-semialdehyde + NADP(+) + phosphate  (cytoplasm)
   Genes: PRO2 [YOR323C]

13. L-glutamate 5-semialdehyde dehydratase
   L-glutamic 5-semialdehyde ⇌ 1-pyrroline-5-carboxylate + H+ + H2O  (cytoplasm)

14. pyrroline-5-carboxylate reductase
   1-pyrroline-5-carboxylate + 2 H+ + NADPH → L-proline + NADP(+)  (cytoplasm)
   Genes: PRO3 [YER023W]

15. L-erythro-4-hydroxyglutamate:2-oxoglutarate aminotransferase
   2-oxoglutarate + erythro-4-hydroxy-L-glutamic acid → 4-hydroxy-2-oxoglutarate + L-glutamate  (cytoplasm)
   Genes: AAT2 [YLR027C]

16. ornithine transaminase
   2-oxoglutarate + ornithine → L-glutamate + L-glutamic 5-semialdehyde  (cytoplasm)
   Genes: CAR2 [YLR438W]

17. L-1-pyrroline-3-hydroxy-5-carboxylate spontaneous conversion to L-4-hydroxyglutamate semialdehyde
   1-pyrroline-3-hydroxy-5-carboxylic acid + H+ + H2O → L-4-hydroxyglutamic semialdehyde  (cytoplasm)

18. R07420
   N-phosphocreatine → phosphate + creatinine  (cytoplasm)

19. ATP:L-arginine Nomega-phosphotransferase
   ADP + H+ + N(omega)-phospho-L-arginine ⇌ ATP + L-arginine  (cytoplasm)

20. L-hydroxyproline reductase (NADP)
   1-pyrroline-3-hydroxy-5-carboxylic acid + 2 H+ + NADPH → NADP(+) + trans-4-hydroxy-L-proline  (cytoplasm)
   Genes: PRO3 [YER023W]

21. trans-4-hydroxy-L-proline dehydrogenase
   NAD + trans-4-hydroxy-L-proline ⇌ 1-pyrroline-3-hydroxy-5-carboxylic acid + 2 H+ + NADH  (cytoplasm)
   Genes: PRO3 [YER023W]
   Note: New rxns from databases curation (PR #304)